One subsystem of 39778.224 (emmamglass/Bacterial_Pathogens_GENRE_Database), a genome-scale metabolic model of Veillonella dispar: 10 reactions and 10 genes.
The model file names no subsystems; reactions are grouped by the subsystem or pathway that their identifiers have in BiGG, VMH, KEGG or MetaCyc, so a group may be only a fragment of its pathway.
Identifiers like vdn:NCTC11831_00196 are KEGG genes, often of other species, which seem to stand in for this genome's matching genes.

1. carbon-monoxide,water:ferredoxin oxidoreductase, EC 1.2.7.4
   CO2 + Reducedferredoxin + 3 H+ ⇌ CO + Oxidizedferredoxin + H2O  (cytosol)
   Genes: vdn:NCTC11831_00196

2. Formylmethanofuran:(acceptor) oxidoreductase, EC 1.2.99.5
   Formylmethanofuran + H2O + A ⇌ Methanofuran + CO2 + AH2  (cytosol)
   Genes: drt:Dret_1225

3. rxn07849, EC 1.2.99.5
   H2O + Formylmethanofuran ⇌ Formate + Methanofuran  (cytosol)
   Genes: drt:Dret_1225

4. Methylamine:L-glutamate N-methyltransferase, EC 2.1.1.21
   Methanamine + L-Glutamate ⇌ N-Methyl-L-glutamate + NH3  (cytosol)
   Genes: cts:Ctha_0161

5. Fructose-Bisphosphate Aldolase, Putative, EC 4.1.2.13
   Glycerone-phosphate + Glyceraldehyde3-phosphate ⇌ D-fructose-1,6-bisphosphate  (cytosol)
   Genes: scj:SCANT_v1c09820 or vdn:NCTC11831_00742

6. Fructose-1,6-Bisphosphatase, Putative / D-Fructose-1,6-Bisphosphate 1-Phosphohydrolase, Putative / Fbpase, Putative, EC 3.1.3.11
   H2O + D-fructose-1,6-bisphosphate ⇌ Phosphate + D-fructose-6-phosphate  (cytosol)
   Genes: vdn:NCTC11831_01424

7. Phosphofructokinase, EC 2.7.1.11
   ATP + D-fructose-6-phosphate ⇌ ADP + H+ + D-fructose-1,6-bisphosphate  (cytosol)
   Genes: vdn:NCTC11831_00821

8. 5,10-methylenetetrahydromethanopterin:glycine hydroxymethyltransferase, EC 2.1.2.-, 2.1.2.1
   H4MPT + L-Serine ⇌ 5,10-Methylenetetrahydromethanopterin + H2O + Glycine  (cytosol)
   Genes: vdn:NCTC11831_00800

9. Hydrogen:Coenzyme F420 Oxidoreductase, EC 1.12.98.1
   Coenzyme F420 + H+ + H2 ⇌ Reduced coenzyme F420  (cytosol)
   Genes: mpd:MCP_2410

10. (2S)-Lactyl-2-Diphospho-5'-Guanosine:7,8-Didemethyl-8-Hydroxy-5-Deazariboflavin Lactylphosphotransferase, EC 2.7.8.28
   7,8-didemethyl-8-hydroxy-5-deazariboflavin + lactyl-(2)-diphospho-(5')-guanosine → 10-[(2S,3S,4R)-5-{[(1S)-1-carboxylatoethyl phosphonato]oxy}-2,3,4-trihydroxypentyl]-8-hydroxy- 2,4-dioxo-2H,3H,4H,10H-pyrimido[4,5-b]quinolin-3-ide + H+ + GMP  (cytosol)
   Genes: mka:MK1489

Genes: vdn:NCTC11831_00196, drt:Dret_1225, cts:Ctha_0161, scj:SCANT_v1c09820, vdn:NCTC11831_00742, vdn:NCTC11831_01424, vdn:NCTC11831_00821, vdn:NCTC11831_00800, mpd:MCP_2410, mka:MK1489

Subsystem: Methane metabolism